Purine and Pyrimidine Biosynthesis in Bacillus subtilis subsp. subtilis str. 168
Subsystem of al2.chip20-batch13.240401_constrained (YahyaFarooqi/AntiGEM), a genome-scale metabolic model of Bacillus subtilis subsp. subtilis str. 168. It holds 16 reactions and 15 genes.
The model file names no subsystems; reactions are grouped by the subsystem or pathway that their identifiers have in BiGG, VMH, KEGG or MetaCyc, so a group may be only a fragment of its pathway.

reaction | equation | compartment | EC | gene rule | PMID
Aspartate carbamoyltransferase | L-Aspartate + Carbamoyl phosphate -> N-Carbamoyl-L-aspartate + H+ + Phosphate | cytosol | 2.1.3.2 | pyrB | -
Dihydroorotase | N-Carbamoyl-L-aspartate + H+ -> (S)-Dihydroorotate + H2O | cytosol | 3.5.2.3 | pyrC | -
Dihydoorotic acid dehydrogenase  irreversible | (S)-Dihydroorotate + O2 -> Hydrogen peroxide + Orotate | cytosol | 1.3.99.11 | pyrK and pyrD | -
Orotate phosphoribosyltransferase | Orotate + 5-Phospho-alpha-D-ribose 1-diphosphate -> Orotidine 5'-phosphate + Diphosphate | cytosol | 2.4.2.10 | pyrE | -
Orotidine-5'-phosphate decarboxylase | H+ + Orotidine 5'-phosphate -> CO2 + UMP | cytosol | 4.1.1.23 | pyrF | -
Glutamine phosphoribosyldiphosphate amidotransferase | L-Glutamine + H2O + 5-Phospho-alpha-D-ribose 1-diphosphate -> L-Glutamate + Diphosphate + 5-Phospho-beta-D-ribosylamine | cytosol | 2.4.2.14 | purF | -
Phosphoribosylglycinamide synthase | ATP + Glycine + 5-Phospho-beta-D-ribosylamine -> ADP + N1-(5-Phospho-D-ribosyl)glycinamide + H+ + Phosphate | cytosol | 6.3.4.13 | purD | -
Phosphoribosylglycinamide formyltransferase | 10-Formyltetrahydrofolate + N1-(5-Phospho-D-ribosyl)glycinamide -> N2-Formyl-N1-(5-phospho-D-ribosyl)glycinamide + H+ + 5,6,7,8-Tetrahydrofolate | cytosol | 2.1.2.2 | purN | -
Phosphoribosylaminoimidazolesuccinocarboxamide synthase | 5-amino-1-(5-phospho-D-ribosyl)imidazole-4-carboxylate + L-Aspartate + ATP -> (S)-2-[5-Amino-1-(5-phospho-D-ribosyl)imidazole-4-carboxamido]succinate + ADP + H+ + Phosphate | cytosol | 6.3.2.6 | purC | -
Adenylosuccinate lyase | (S)-2-[5-Amino-1-(5-phospho-D-ribosyl)imidazole-4-carboxamido]succinate -> 5-Amino-1-(5-Phospho-D-ribosyl)imidazole-4-carboxamide + Fumarate | cytosol | 4.3.2.2 | purB | -
Phosphoribosylaminoimidazolecarboxamide formyltransferase | 10-Formyltetrahydrofolate + 5-Amino-1-(5-Phospho-D-ribosyl)imidazole-4-carboxamide -> 5-Formamido-1-(5-phospho-D-ribosyl)imidazole-4-carboxamide + 5,6,7,8-Tetrahydrofolate | cytosol | 2.1.2.3 | purH | -
IMP cyclohydrolase | 5-Formamido-1-(5-phospho-D-ribosyl)imidazole-4-carboxamide -> H2O + IMP | cytosol | 2.1.2.3, 3.5.4.10 | purH | -
Adenylosuccinate synthase | L-Aspartate + GTP + IMP -> N6-(1,2-Dicarboxyethyl)-AMP + GDP + 2 H+ + Phosphate | cytosol | 6.3.4.4 | purA | -
Adenylsuccinate lyase | N6-(1,2-Dicarboxyethyl)-AMP -> AMP + Fumarate | cytosol | 4.3.2.2 | purB | -
IMP dehydrogenase | H2O + IMP + Nicotinamide adenine dinucleotide -> H+ + Nicotinamide adenine dinucleotide - reduced + Xanthosine 5'-phosphate | cytosol | 1.1.1.205 | guaB | -
GMP synthase | ATP + L-Glutamine + H2O + Xanthosine 5'-phosphate -> AMP + L-Glutamate + GMP + 2 H+ + Diphosphate | cytosol | 6.3.5.2 | guaA | -